Beta oxidation of branched-chain fatty acids (mitochondrial) in Homo sapiens
Subsystem of ecModel (SysBioChalmers/EnzymeConstrained_humanModels), a genome-scale metabolic model of Homo sapiens. It holds 37 reactions and 8 genes.

1. (No1)
   4(R),8-dimethyl-nonanoyl-CoA [mitochondria] + FAD [mitochondria] + 1.4468e-05 prot_P11310 [extracellular] → 4(R),8-dimethyl-trans-2-nonenoyl-CoA [mitochondria] + FADH2 [mitochondria]
   Genes: ACADM

2. (arm)
   4(R),8-dimethyl-trans-2-nonenoyl-CoA + H2O → pmet_HMR_3523  (mitochondria)
   Genes: HADHA or ECHS1

3. (No1)
   2.3837e-06 prot_P40939 [extracellular] + pmet_HMR_3523 [mitochondria] → 3(S)-hydroxy-4(R),8-dimethyl-nonanoyl-CoA [mitochondria]
   Genes: HADHA

4. (arm)
   3(S)-hydroxy-4(R),8-dimethyl-nonanoyl-CoA + NAD+ → pmet_HMR_3524  (mitochondria)
   Genes: HSD17B10 or HADHA or HADH

5. (No1)
   1.5288e-07 prot_Q99714 [extracellular] + pmet_HMR_3524 [mitochondria] → 3-oxo-4(R),8-dimethyl-nonanoyl-CoA [mitochondria] + H+ [mitochondria] + NADH [mitochondria]
   Genes: HSD17B10

6. (arm)
   3-oxo-4(R),8-dimethyl-nonanoyl-CoA + CoA → pmet_HMR_3525  (mitochondria)
   Genes: HADHA or HADHB or ACAA2

7. (No1)
   2.3837e-06 prot_P40939 [extracellular] + pmet_HMR_3525 [mitochondria] → 2(R),6-dimethyl-heptanoyl-CoA [mitochondria] + acetyl-CoA [mitochondria]
   Genes: HADHA

8. (No1)
   2(R),6-dimethyl-heptanoyl-CoA [mitochondria] + 4.5612e-06 prot_Q9UHK6 [extracellular] → 2(S),6-dimethyl-heptanoyl-CoA [mitochondria]
   Genes: AMACR

9. (No1)
   2(S),6-dimethyl-heptanoyl-CoA [mitochondria] + FAD [mitochondria] + 1.4468e-05 prot_P11310 [extracellular] → 2,6-dimethyl-trans-2-heptenoyl-CoA [mitochondria] + FADH2 [mitochondria]
   Genes: ACADM

10. (arm)
   2,6-dimethyl-trans-2-heptenoyl-CoA + H2O → pmet_HMR_3528  (mitochondria)
   Genes: HADHA or ECHS1

11. (No1)
   2.3837e-06 prot_P40939 [extracellular] + pmet_HMR_3528 [mitochondria] → 3(S)-hydroxy-2(S),6-dimethyl-heptanoyl-CoA [mitochondria]
   Genes: HADHA

12. (arm)
   3(S)-hydroxy-2(S),6-dimethyl-heptanoyl-CoA + NAD+ → pmet_HMR_3529  (mitochondria)
   Genes: HSD17B10 or HADHA or HADH

13. (No1)
   1.5288e-07 prot_Q99714 [extracellular] + pmet_HMR_3529 [mitochondria] → 3-oxo-(2S)-methylisocapryloyl-CoA [mitochondria] + H+ [mitochondria] + NADH [mitochondria]
   Genes: HSD17B10

14. (arm)
   3-oxo-(2S)-methylisocapryloyl-CoA + CoA → pmet_HMR_3530  (mitochondria)
   Genes: HADHA or HADHB or ACAA2

15. (No1)
   2.3837e-06 prot_P40939 [extracellular] + pmet_HMR_3530 [mitochondria] → 4-methyl-pentanoyl-CoA [mitochondria] + propanoyl-CoA [mitochondria]
   Genes: HADHA

16. (No1)
   4-methyl-pentanoyl-CoA [mitochondria] + FAD [mitochondria] + 1.4468e-05 prot_P11310 [extracellular] → 4-methyl-trans-2-pentenoyl-CoA [mitochondria] + FADH2 [mitochondria]
   Genes: ACADM

17. (arm)
   4-methyl-trans-2-pentenoyl-CoA + H2O → pmet_HMR_3532  (mitochondria)
   Genes: HADHA or ECHS1

18. (No1)
   2.3837e-06 prot_P40939 [extracellular] + pmet_HMR_3532 [mitochondria] → 3(S)-hydroxy-4-methyl-pentanoyl-CoA [mitochondria]
   Genes: HADHA

19. (arm)
   3(S)-hydroxy-4-methyl-pentanoyl-CoA + NAD+ → pmet_HMR_3533  (mitochondria)
   Genes: HSD17B10 or HADHA or HADH

20. (No1)
   1.5288e-07 prot_Q99714 [extracellular] + pmet_HMR_3533 [mitochondria] → 3-oxo-4-methyl-pentanoyl-CoA [mitochondria] + H+ [mitochondria] + NADH [mitochondria]
   Genes: HSD17B10

21. (arm)
   3-oxo-4-methyl-pentanoyl-CoA + CoA → pmet_HMR_3534  (mitochondria)
   Genes: HADHA or HADHB or ACAA2

22. (No1)
   2.3837e-06 prot_P40939 [extracellular] + pmet_HMR_3534 [mitochondria] → acetyl-CoA [mitochondria] + isobutyryl-CoA [mitochondria]
   Genes: HADHA

23. (No2)
   1.8769e-05 prot_P55084 [extracellular] + pmet_HMR_3534 [mitochondria] → acetyl-CoA [mitochondria] + isobutyryl-CoA [mitochondria]
   Genes: HADHB

24. (No3)
   1.8769e-05 prot_P42765 [extracellular] + pmet_HMR_3534 [mitochondria] → acetyl-CoA [mitochondria] + isobutyryl-CoA [mitochondria]
   Genes: ACAA2

25. (No2)
   2.3837e-06 prot_P40939 [extracellular] + pmet_HMR_3533 [mitochondria] → 3-oxo-4-methyl-pentanoyl-CoA [mitochondria] + H+ [mitochondria] + NADH [mitochondria]
   Genes: HADHA

26. (No3)
   1.5288e-07 prot_Q16836 [extracellular] + pmet_HMR_3533 [mitochondria] → 3-oxo-4-methyl-pentanoyl-CoA [mitochondria] + H+ [mitochondria] + NADH [mitochondria]
   Genes: HADH

27. (No2)
   4.9017e-08 prot_P30084 [extracellular] + pmet_HMR_3532 [mitochondria] → 3(S)-hydroxy-4-methyl-pentanoyl-CoA [mitochondria]
   Genes: ECHS1

28. (No2)
   1.8769e-05 prot_P55084 [extracellular] + pmet_HMR_3530 [mitochondria] → 4-methyl-pentanoyl-CoA [mitochondria] + propanoyl-CoA [mitochondria]
   Genes: HADHB

29. (No3)
   1.8769e-05 prot_P42765 [extracellular] + pmet_HMR_3530 [mitochondria] → 4-methyl-pentanoyl-CoA [mitochondria] + propanoyl-CoA [mitochondria]
   Genes: ACAA2

30. (No2)
   2.3837e-06 prot_P40939 [extracellular] + pmet_HMR_3529 [mitochondria] → 3-oxo-(2S)-methylisocapryloyl-CoA [mitochondria] + H+ [mitochondria] + NADH [mitochondria]
   Genes: HADHA

31. (No3)
   1.5288e-07 prot_Q16836 [extracellular] + pmet_HMR_3529 [mitochondria] → 3-oxo-(2S)-methylisocapryloyl-CoA [mitochondria] + H+ [mitochondria] + NADH [mitochondria]
   Genes: HADH

32. (No2)
   4.9017e-08 prot_P30084 [extracellular] + pmet_HMR_3528 [mitochondria] → 3(S)-hydroxy-2(S),6-dimethyl-heptanoyl-CoA [mitochondria]
   Genes: ECHS1

33. (No2)
   1.8769e-05 prot_P55084 [extracellular] + pmet_HMR_3525 [mitochondria] → 2(R),6-dimethyl-heptanoyl-CoA [mitochondria] + acetyl-CoA [mitochondria]
   Genes: HADHB

34. (No3)
   1.8769e-05 prot_P42765 [extracellular] + pmet_HMR_3525 [mitochondria] → 2(R),6-dimethyl-heptanoyl-CoA [mitochondria] + acetyl-CoA [mitochondria]
   Genes: ACAA2

35. (No2)
   2.3837e-06 prot_P40939 [extracellular] + pmet_HMR_3524 [mitochondria] → 3-oxo-4(R),8-dimethyl-nonanoyl-CoA [mitochondria] + H+ [mitochondria] + NADH [mitochondria]
   Genes: HADHA

36. (No3)
   1.5288e-07 prot_Q16836 [extracellular] + pmet_HMR_3524 [mitochondria] → 3-oxo-4(R),8-dimethyl-nonanoyl-CoA [mitochondria] + H+ [mitochondria] + NADH [mitochondria]
   Genes: HADH

37. (No2)
   4.9017e-08 prot_P30084 [extracellular] + pmet_HMR_3523 [mitochondria] → 3(S)-hydroxy-4(R),8-dimethyl-nonanoyl-CoA [mitochondria]
   Genes: ECHS1

Genes: ACADM, HADHA, ECHS1, HSD17B10, HADH, HADHB, ACAA2, AMACR